Galactose metabolism in Limosilactobacillus equigenerosi DSM 18793 = JCM 14505
Subsystem of Lactobacillus equigenerosi DSM 18793 = JCM 14505 (Tjmoutinho/Lactobacillus), a genome-scale metabolic model of Limosilactobacillus equigenerosi DSM 18793 = JCM 14505. It holds 13 reactions and 11 genes.
The model file names no subsystems; reactions are grouped by the subsystem or pathway that their identifiers have in BiGG, VMH, KEGG or MetaCyc, so a group may be only a fragment of its pathway.

- UDP-glucose <-> UDP-galactose in the cytosol. UDPglucose 4-epimerase (EC 5.1.3.2), encoded by 1423742_._3_._peg_._103 or 1423742_._3_._peg_._104.
- UDP-galactose <-> UDP-D-galacto-1,4-furanose in the cytosol. UDP-D-galactopyranose furanomutase (EC 5.4.99.9), encoded by 1423742_._3_._peg_._1250.
- UTP + D-Galactose 1-phosphate <-> PPi + UDP-galactose in the cytosol. UTP:alpha-D-galactose-1-phosphate uridylyltransferase (EC 2.7.7.10), encoded by 1423742_._3_._peg_._294.
- 6-Phospho-D-galactose <-> D-Tagatose 6-phosphate in the cytosol. D-Galactose 6-phosphate ketol-isomerase (EC 5.3.1.26), encoded by 1423742_._3_._peg_._570 or 1423742_._3_._peg_._571 or 1423742_._3_._peg_._572.
- UTP + D-Tagatose 6-phosphate <-> UDP + H+ + D-Tagatose 1,6-biphosphate in the cytosol. UTP:D-Tagatose 6-phosphate 1-phosphotransferase (EC 2.7.1.11), encoded by 1423742_._3_._peg_._153.
- CTP + D-Tagatose 6-phosphate <-> H+ + CDP + D-Tagatose 1,6-biphosphate in the cytosol. CTP:D-Tagatose 6-phosphate 1-phosphotransferase (EC 2.7.1.11), encoded by 1423742_._3_._peg_._153.
- ATP + D-Tagatose 6-phosphate <-> ADP + H+ + D-Tagatose 1,6-biphosphate in the cytosol. ATP:D-tagatose-6-phosphate 1-phosphotransferase (EC 2.7.1.11, 2.7.1.144, 2.7.1.56), encoded by 1423742_._3_._peg_._153 or (1423742_._3_._peg_._295 or 1423742_._3_._peg_._296).
- ITP + D-Tagatose 6-phosphate <-> H+ + IDP + D-Tagatose 1,6-biphosphate in the cytosol. ITP:D-Tagatose 6-phosphate 1-phosphotransferase (EC 2.7.1.11), encoded by 1423742_._3_._peg_._153.
- H2O + Stachyose -> Galactose + Melitose in the cytosol. a-galactosidase (stachyose) (EC 3.2.1.22), encoded by 1423742_._3_._peg_._291.
- H2O + Melibiose <-> D-Glucose + Galactose in the cytosol. melibiose galactohydrolase (EC 3.2.1.22), encoded by 1423742_._3_._peg_._291.
- ATP + Galactose <-> ADP + H+ + D-Galactose 1-phosphate in the cytosol. ATP:D-galactose 1-phosphotransferase (EC 2.7.1.6), encoded by 1423742_._3_._peg_._295 or 1423742_._3_._peg_._296.
- H2O + Melitose -> Sucrose + Galactose in the cytosol. Raffinose galactohydrolase (EC 3.2.1.22), encoded by 1423742_._3_._peg_._291.
- H2O + Manninotriose -> Galactose + Melibiose in the cytosol. rxn03838 (EC 3.2.1.22), encoded by 1423742_._3_._peg_._291.